A KEGG organism pathway
Organism: Streptomyces sp. S1D4-11 (Prokaryotes > Bacteria > Actinomycetota > Streptomyces) (part 3 of 8)
Derived from the reference map by orthology, which does not show that the pathway is active here.

Reaction sequence 37 (genes listed for only part of it):
Step 10: Isocitrate <=> cis-Aconitate. Reaction R01900 (acnA), as in step 2 of reaction sequence 36.
Step 11: cis-Aconitate <=> Citrate. Reaction R01325 (acnA), as in step 2 of reaction sequence 36.
Step 12: Citrate <=> (3S)-Citryl-CoA. Reaction R01322. No gene is listed for this step.
Step 13: (3S)-Citryl-CoA <=> Oxaloacetate + Acetyl-CoA. Reaction R00354. No gene is listed for this step.

Reaction sequence 38 (genes listed for only part of it):
Step 1: GTP <=> Formamidopyrimidine nucleoside triphosphate. GTP + H2O <=> Formamidopyrimidine nucleoside triphosphate (R00428, EC 3.5.4.16). Catalysed by GTP cyclohydrolase IA: folE (HEP87_30085).
Step 2: Formamidopyrimidine nucleoside triphosphate <=> 2,5-Diaminopyrimidine nucleoside triphosphate. Formamidopyrimidine nucleoside triphosphate + H2O <=> 2,5-Diaminopyrimidine nucleoside triphosphate + Formate (R05046, EC 3.5.4.16). Catalysed by GTP cyclohydrolase IA: folE.
Step 3: 2,5-Diaminopyrimidine nucleoside triphosphate <=> 2,5-Diamino-6-(5'-triphosphoryl-3',4'-trihydroxy-2'-oxopentyl)-amino-4-oxopyrimidine (R05048, EC 3.5.4.16). Catalysed by GTP cyclohydrolase IA: folE.
Step 4: 2,5-Diamino-6-(5'-triphosphoryl-3',4'-trihydroxy-2'-oxopentyl)-amino-4-oxopyrimidine <=> 7,8-Dihydroneopterin 3'-triphosphate. 7,8-Dihydroneopterin 3'-triphosphate + H2O <=> 2,5-Diamino-6-(5'-triphosphoryl-3',4'-trihydroxy-2'-oxopentyl)-amino-4-oxopyrimidine (R04639, EC 3.5.4.16). Catalysed by GTP cyclohydrolase IA: folE.
Step 5: 7,8-Dihydroneopterin 3'-triphosphate <=> Dihydroneopterin phosphate. Reaction R04638. No gene is listed for this step.
Step 6: Dihydroneopterin phosphate <=> 7,8-Dihydroneopterin. Reaction R04621. No gene is listed for this step.
Alternative to steps 5-6: 7,8-Dihydroneopterin 3'-triphosphate <=> 7,8-Dihydroneopterin. 7,8-Dihydroneopterin 3'-triphosphate + 3 H2O <=> 7,8-Dihydroneopterin + 3 Orthophosphate (R04620, EC 3.1.3.1). Catalysed by alkaline phosphatase D: HEP87_10725, HEP87_16385, HEP87_19995.
Step 7: 7,8-Dihydroneopterin <=> 6-(Hydroxymethyl)-7,8-dihydropterin. 7,8-Dihydroneopterin <=> Glycolaldehyde + 6-(Hydroxymethyl)-7,8-dihydropterin (R03504, EC 4.1.2.25). Catalysed by 7,8-dihydroneopterin aldolase/epimerase/oxygenase: folB (HEP87_30100).
Step 8: 6-(Hydroxymethyl)-7,8-dihydropterin <=> 6-Hydroxymethyl-7,8-dihydropterin diphosphate. ATP + 6-(Hydroxymethyl)-7,8-dihydropterin <=> AMP + 6-Hydroxymethyl-7,8-dihydropterin diphosphate (R03503, EC 2.7.6.3). Catalysed by 2-amino-4-hydroxy-6-hydroxymethyldihydropteridine diphosphokinase: folK (HEP87_30095).
Step 9: From the product of step 7: 6-(Hydroxymethyl)-7,8-dihydropterin <=> Dihydropteroate. 6-(Hydroxymethyl)-7,8-dihydropterin + 4-Aminobenzoate <=> Dihydropteroate + H2O (R03066, EC 2.5.1.15). Catalysed by dihydropteroate synthase: folP (HEP87_30110), folP (HEP87_34215).
Step 10: From the product of step 8: 6-Hydroxymethyl-7,8-dihydropterin diphosphate <=> Dihydropteroate. 6-Hydroxymethyl-7,8-dihydropterin diphosphate + 4-Aminobenzoate <=> Diphosphate + Dihydropteroate (R03067, EC 2.5.1.15). Catalysed by dihydropteroate synthase: folP.
Step 11: Dihydropteroate <=> Dihydrofolate. Reaction R02237. No gene is listed for this step.
Step 12: Dihydrofolate <=> Tetrahydrofolate. Reaction R00936 or R00939. No gene is listed for this step.

Reaction sequence 39 (genes listed for only part of it):
Step 1: Malonyl-CoA <=> 3,5,7,9,11,13,15-Heptaoxo-hexadecanoyl-[acp]. 8 Malonyl-CoA + Acyl-carrier protein <=> 3,5,7,9,11,13,15-Heptaoxo-hexadecanoyl-[acp] + 8 CO2 + 8 CoA (R09258, EC 2.3.1.-). Catalysed by minimal PKS ketosynthase (KS/KS alpha): HEP87_27710, HEP87_54600; minimal PKS chain-length factor (CLF/KS beta): HEP87_27715, HEP87_54595; minimal PKS acyl carrier protein: HEP87_54590.
Step 2: 3,5,7,9,11,13,15-Heptaoxo-hexadecanoyl-[acp] <=> 7,9,12-Octaketide intermediate 1 (R09259). Catalysed by minimal PKS ketosynthase (KS/KS alpha): HEP87_27710, HEP87_54600; minimal PKS chain-length factor (CLF/KS beta): HEP87_27715, HEP87_54595; minimal PKS acyl carrier protein: HEP87_54590.
Step 3: 7,9,12-Octaketide intermediate 1 <=> 7,9,12-Octaketide intermediate 2. 7,9,12-Octaketide intermediate 1 + NADPH + H+ <=> 7,9,12-Octaketide intermediate 2 + NADP+ (R09262, EC 1.1.1.-). Catalysed by ketoreductase: fabG (HEP87_27725), fabG (HEP87_54585).
Step 4: 7,9,12-Octaketide intermediate 2 <=> 7,9,12-Octaketide intermediate 3. 7,9,12-Octaketide intermediate 2 <=> 7,9,12-Octaketide intermediate 3 + 2 H2O (R09265, EC 4.2.1.-). Catalysed by aromatase: HEP87_27730, HEP87_27775.
Step 5: 7,9,12-Octaketide intermediate 3 <=> Octaketide bicyclic intermediate. Reaction R09305. No gene is listed for this step.
Step 6: From the substrate of step 1: Malonamoyl-[acyl-carrier protein] + Malonyl-CoA <=> 18-Carbamoyl-3,5,7,9,11,13,15,17-octaoxooctadecanoyl-[acp]. Malonamoyl-[acyl-carrier protein] + 8 Malonyl-CoA <=> 18-Carbamoyl-3,5,7,9,11,13,15,17-octaoxooctadecanoyl-[acp] + 8 CO2 + 8 CoA (R11516, EC 2.3.1.260). Catalysed by minimal PKS ketosynthase (KS/KS alpha): HEP87_27710, HEP87_54600; minimal PKS chain-length factor (CLF/KS beta): HEP87_27715, HEP87_54595; minimal PKS acyl carrier protein: HEP87_54590.
Step 7: 18-Carbamoyl-3,5,7,9,11,13,15,17-octaoxooctadecanoyl-[acp] <=> C-9 Reduced nonaketamide. 18-Carbamoyl-3,5,7,9,11,13,15,17-octaoxooctadecanoyl-[acp] + NADPH + H+ <=> C-9 Reduced nonaketamide + NADP+ (R06642, EC 1.1.1.-). Catalysed by ketoreductase: fabG.
Step 8: C-9 Reduced nonaketamide <=> Nonaketamide monocyclic intermediate. Reaction R09187. No gene is listed for this step.
Step 9: Nonaketamide monocyclic intermediate <=> Nonaketamide tricyclic intermediate. Reaction R09188. No gene is listed for this step.
Step 10: From the substrate of step 6: Malonyl-CoA <=> 3,5,7,9,11,13,15,17,19-Nonaoxo-eicosanoyl-[acp]. 10 Malonyl-CoA + Acyl-carrier protein <=> 3,5,7,9,11,13,15,17,19-Nonaoxo-eicosanoyl-[acp] + 10 CO2 + 10 CoA (R06643, EC 2.3.1.235, 2.3.1.-). Catalysed by minimal PKS ketosynthase (KS/KS alpha): HEP87_27710, HEP87_54600; minimal PKS chain-length factor (CLF/KS beta): HEP87_27715, HEP87_54595; minimal PKS acyl carrier protein: HEP87_54590.
Step 11: 3,5,7,9,11,13,15,17,19-Nonaoxo-eicosanoyl-[acp] <=> 7,9,12-Decaketide intermediate 1. Reaction R09260. No gene is listed for this step.
Step 12: 7,9,12-Decaketide intermediate 1 <=> 7,9,12-Decaketide intermediate 2. 7,9,12-Decaketide intermediate 1 + NADPH + H+ <=> 7,9,12-Decaketide intermediate 2 + NADP+ (R09263, EC 1.1.1.-). Catalysed by ketoreductase: fabG.
Step 13: 7,9,12-Decaketide intermediate 2 <=> 7,9,12-Decaketide intermediate 3. Reaction R09266. No gene is listed for this step.
Step 14: 7,9,12-Decaketide intermediate 3 <=> Deoxynogalonate. Reaction R09325. No gene is listed for this step.
Step 15: From the product of step 10: 3,5,7,9,11,13,15,17,19-Nonaoxo-eicosanoyl-[acp] <=> 7,12-Decaketide intermediate 1. 3,5,7,9,11,13,15,17,19-Nonaoxo-eicosanoyl-[acp] <=> 7,12-Decaketide intermediate 1 + H2O (R09268, EC 4.2.1.-). Catalysed by C7-C12 aromatase (ARO/CYC): HEP87_52875, HEP87_54580.
Step 16: 7,12-Decaketide intermediate 1 <=> Decaketide tricyclic intermediate. Reaction R09350. No gene is listed for this step.
Step 17: From the product of step 10: 3,5,7,9,11,13,15,17,19-Nonaoxo-eicosanoyl-[acp] <=> 9,14-Decaketide intermediate 1. Reaction R09269. No gene is listed for this step.

Reaction sequence 40 (genes listed for only part of it):
Step 1: Uroporphyrinogen III <=> Precorrin 2. Reaction R03194. No gene is listed for this step.
Step 2: Precorrin 2 <=> Sirohydrochlorin. Reaction R03947. No gene is listed for this step.
Step 3: Sirohydrochlorin <=> Cobalt-sirohydrochlorin. Sirohydrochlorin + Cobalt ion <=> Cobalt-sirohydrochlorin + 2 H+ (R05807, EC 4.99.1.3). Catalysed by sirohydrochlorin cobaltochelatase: HEP87_14980.
Step 4: Cobalt-sirohydrochlorin <=> Cobalt-factor III. Cobalt-sirohydrochlorin + S-Adenosyl-L-methionine <=> Cobalt-factor III + S-Adenosyl-L-homocysteine (R05808, EC 2.1.1.151). Catalysed by precorrin-2/cobalt-factor-2 C20-methyltransferase: cobI (HEP87_14950).
Step 5: Cobalt-factor III <=> Cobalt-precorrin 4. S-Adenosyl-L-methionine + Cobalt-factor III + Reduced acceptor <=> S-Adenosyl-L-homocysteine + Cobalt-precorrin 4 + Acceptor (R11580, EC 2.1.1.272). Catalysed by cobalt-precorrin 5A hydrolase / cobalt-factor III methyltransferase / precorrin-3B C17-methyltransferase: cobJ (HEP87_14970).
Step 6: Cobalt-precorrin 4 <=> Cobalt-precorrin 5A. Cobalt-precorrin 4 + S-Adenosyl-L-methionine <=> Cobalt-precorrin 5A + S-Adenosyl-L-homocysteine (R05810, EC 2.1.1.271). Catalysed by precorrin-4/cobalt-precorrin-4 C11-methyltransferase: cobM (HEP87_14960).
Step 7: Cobalt-precorrin 5A <=> Cobalt-precorrin 5B. Cobalt-precorrin 5A + H2O <=> Cobalt-precorrin 5B + Acetaldehyde (R07772, EC 3.7.1.12). Catalysed by cobalt-precorrin 5A hydrolase / cobalt-factor III methyltransferase / precorrin-3B C17-methyltransferase: cobJ.
Step 8: Cobalt-precorrin 5B <=> Cobalt-precorrin 6. Reaction R07773. No gene is listed for this step.
Step 9: Cobalt-precorrin 6 <=> Cobalt-dihydro-precorrin 6. Reaction R05812. No gene is listed for this step.
Step 10: Cobalt-dihydro-precorrin 6 <=> Cobalt-precorrin 7. Cobalt-dihydro-precorrin 6 + S-Adenosyl-L-methionine <=> Cobalt-precorrin 7 + S-Adenosyl-L-homocysteine + CO2 (R07774, EC 2.1.1.196). Catalysed by precorrin-6B C5,15-methyltransferase / cobalt-precorrin-6B C5,C15-methyltransferase: cbiE (HEP87_14965).
Step 11: Cobalt-precorrin 7 <=> Cobalt-precorrin 8. Cobalt-precorrin 7 + S-Adenosyl-L-methionine <=> Cobalt-precorrin 8 + S-Adenosyl-L-homocysteine (R07775, EC 2.1.1.289). Catalysed by precorrin-6B C5,15-methyltransferase / cobalt-precorrin-6B C5,C15-methyltransferase: cbiE.
Step 12: Cobalt-precorrin 8 <=> Cobyrinate (R05814, EC 5.4.99.60). Catalysed by precorrin-8X/cobalt-precorrin-8 methylmutase: HEP87_14975.
Step 13: Cobyrinate <=> Cob(II)yrinate a,c diamide. Cobyrinate + 2 L-Glutamine + 2 ATP + 2 H2O <=> Cob(II)yrinate a,c diamide + 2 L-Glutamate + 2 ADP + 2 Orthophosphate (R05815, EC 6.3.5.11). Catalysed by cobyrinic acid a,c-diamide synthase: HEP87_14945.

Reaction sequence 41 (genes listed for only part of it):
Step 1: L-Leucine <=> 4-Methyl-2-oxopentanoate. L-Leucine + 2-Oxoglutarate <=> 4-Methyl-2-oxopentanoate + L-Glutamate (R01090, EC 2.6.1.42). Catalysed by branched-chain amino acid aminotransferase: HEP87_12840, HEP87_36310, HEP87_45565.
Step 2: 4-Methyl-2-oxopentanoate + Enzyme N6-(lipoyl)lysine => [Dihydrolipoyllysine-residue (2-methylpropanoyl)transferase] S-(3-methylbutanoyl)dihydrolipoyllysine. 4-Methyl-2-oxopentanoate + Thiamin diphosphate <=> 3-Methyl-1-hydroxybutyl-ThPP + CO2 (R07601, EC 1.2.4.4). Catalysed by 2-oxoisovalerate dehydrogenase E1 component subunit alpha: pdhA (HEP87_27910), pdhA (HEP87_27990); 2-oxoisovalerate dehydrogenase E1 component subunit beta: HEP87_27915, HEP87_27995. Then: 3-Methyl-1-hydroxybutyl-ThPP + Enzyme N6-(lipoyl)lysine <=> [Dihydrolipoyllysine-residue (2-methylpropanoyl)transferase] S-(3-methylbutanoyl)dihydrolipoyllysine + Thiamin diphosphate (R07602, EC 1.2.4.4). Catalysed by 2-oxoisovalerate dehydrogenase E1 component subunit alpha: pdhA; 2-oxoisovalerate dehydrogenase E1 component subunit beta: HEP87_27915, HEP87_27995.
Step 3: [Dihydrolipoyllysine-residue (2-methylpropanoyl)transferase] S-(3-methylbutanoyl)dihydrolipoyllysine <=> 3-Methylbutanoyl-CoA + Enzyme N6-(dihydrolipoyl)lysine. 3-Methylbutanoyl-CoA + Enzyme N6-(dihydrolipoyl)lysine <=> CoA + [Dihydrolipoyllysine-residue (2-methylpropanoyl)transferase] S-(3-methylbutanoyl)dihydrolipoyllysine (R04097, EC 2.3.1.168). Catalysed by 2-oxoisovalerate dehydrogenase E2 component (dihydrolipoyl transacylase): HEP87_27920.
Step 4: Enzyme N6-(dihydrolipoyl)lysine <=> Enzyme N6-(lipoyl)lysine. Reaction R07618 (lpdA), as in step 3 of reaction sequence 11.
Step 5: From the product of step 3: 3-Methylbutanoyl-CoA <=> 3-Methylcrotonyl-CoA. 3-Methylbutanoyl-CoA + FAD <=> 3-Methylcrotonyl-CoA + FADH2 (R04095, EC 1.3.8.7). Catalysed by acyl-CoA dehydrogenase: HEP87_05030, HEP87_05080, HEP87_05365, HEP87_13895, HEP87_38795, HEP87_54745.
Step 6: 3-Methylcrotonyl-CoA <=> 3-Methylglutaconyl-CoA. ATP + 3-Methylcrotonyl-CoA + HCO3- <=> ADP + Orthophosphate + 3-Methylglutaconyl-CoA (R04138, EC 6.4.1.4). Catalysed by 3-methylcrotonyl-CoA carboxylase alpha subunit: HEP87_21170; 3-methylcrotonyl-CoA carboxylase beta subunit: HEP87_21165.
Step 7: 3-Methylglutaconyl-CoA <=> (S)-3-Hydroxy-3-methylglutaryl-CoA. Reaction R02085. No gene is listed for this step.
Step 8: (S)-3-Hydroxy-3-methylglutaryl-CoA <=> Acetoacetate. (S)-3-Hydroxy-3-methylglutaryl-CoA <=> Acetyl-CoA + Acetoacetate (R01360, EC 4.1.3.4). Catalysed by hydroxymethylglutaryl-CoA lyase: HEP87_21175.

Reaction sequence 42 (genes listed for only part of it):
Step 1: L-Aspartate <=> 4-Phospho-L-aspartate. Reaction R00480 (HEP87_29360), as in step 1 of reaction sequence 8.
Step 2: 4-Phospho-L-aspartate <=> L-Aspartate 4-semialdehyde. Reaction R02291 (HEP87_20335, HEP87_29365), as in step 2 of reaction sequence 8.
Step 3: L-Aspartate 4-semialdehyde <=> L-Homoserine. Reaction R01773 (HEP87_35330), as in step 3 of reaction sequence 12. Alternatively: Reaction R01775 (HEP87_35330), as in step 3 of reaction sequence 12.
Step 4: L-Homoserine <=> O-Succinyl-L-homoserine. Reaction R01777. No gene is listed for this step.
Step 5: O-Succinyl-L-homoserine <=> L-Cystathionine. O-Succinyl-L-homoserine + L-Cysteine <=> L-Cystathionine + Succinate (R03260, EC 2.5.1.48). Catalysed by cystathionine gamma-synthase: HEP87_33310.
Step 6: From the product of step 3: L-Homoserine <=> O-Phospho-L-homoserine. Reaction R01771 (thrB), as in step 4 of reaction sequence 12.
Step 7: O-Phospho-L-homoserine <=> L-Cystathionine. Reaction R13363. No gene is listed for this step.
Step 8: L-Cystathionine <=> L-Homocysteine. L-Cystathionine + H2O <=> L-Homocysteine + Ammonia + Pyruvate (R01286, EC 4.4.1.13). Catalysed by cysteine-S-conjugate beta-lyase: HEP87_54345.
Step 9: L-Homocysteine <=> L-Methionine. 5-Methyltetrahydrofolate + L-Homocysteine <=> Tetrahydrofolate + L-Methionine (R00946, EC 2.1.1.13). Catalysed by 5-methyltetrahydrofolate--homocysteine methyltransferase: metH (HEP87_13665).

Reaction sequence 43 (genes listed for only part of it):
Step 1: L-Lysine <=> 5-Aminopentanamide. Reaction R00449. No gene is listed for this step.
Step 2: 5-Aminopentanamide <=> 5-Aminopentanoate. 5-Aminopentanamide + H2O <=> 5-Aminopentanoate + Ammonia (R02273, EC 3.5.1.30). Catalysed by 5-aminopentanamidase: HEP87_12320.
Step 3: 5-Aminopentanoate <=> 5-Oxopentanoate. 5-Aminopentanoate + 2-Oxoglutarate <=> 5-Oxopentanoate + L-Glutamate (R02274, EC 2.6.1.48). Catalysed by 4-aminobutyrate aminotransferase / (S)-3-amino-2-methylpropionate transaminase / 5-aminovalerate transaminase: gabT.
Step 4: 5-Oxopentanoate <=> Glutarate. 5-Oxopentanoate + NAD+ + H2O <=> Glutarate + NADH + H+ (R02401, EC 1.2.1.20). Catalysed by succinate-semialdehyde dehydrogenase / glutarate-semialdehyde dehydrogenase: HEP87_10285, HEP87_32160, HEP87_51795.
Step 5: Glutarate + 2-Oxoglutarate <=> (S)-2-Hydroxyglutarate + Succinate. Reaction R12216. No gene is listed for this step.
Step 6: (S)-2-Hydroxyglutarate <=> 2-Oxoglutarate. (S)-2-Hydroxyglutarate + Quinone <=> 2-Oxoglutarate + Hydroquinone (R12217, EC 1.1.5.13). Catalysed by (S)-2-hydroxyglutarate dehydrogenase: lhgO (HEP87_45605).
Step 7: From the product of step 4: Glutarate <=> Glutaryl-CoA. Reaction R13035. No gene is listed for this step.
Step 8: Glutaryl-CoA <=> Crotonoyl-CoA. Glutaryl-CoA + Electron-transferring flavoprotein <=> Crotonoyl-CoA + Reduced electron-transferring flavoprotein + CO2 (R02488, EC 1.3.8.6). Catalysed by glutaryl-CoA dehydrogenase: HEP87_02565, HEP87_14255.
Step 9: Crotonoyl-CoA <=> (S)-3-Hydroxybutanoyl-CoA. Reaction R03026 (HEP87_35890, HEP87_44745), as in step 26 of reaction sequence 2.
Step 10: (S)-3-Hydroxybutanoyl-CoA <=> Acetoacetyl-CoA. Reaction R01975 (HEP87_44745), as in step 27 of reaction sequence 2.
Step 11: Acetoacetyl-CoA <=> Acetyl-CoA. Reaction R00238 (HEP87_22995, HEP87_35565, HEP87_44740, HEP87_05075, HEP87_11650, HEP87_16085, HEP87_18020, HEP87_18185, HEP87_38950), as in step 28 of reaction sequence 2.

Reaction sequence 44 (genes listed for only part of it):
Step 1: Uroporphyrinogen III <=> Precorrin 2. Reaction R03194. No gene is listed for this step.
Step 2: Precorrin 2 <=> Precorrin 3A. S-Adenosyl-L-methionine + Precorrin 2 <=> S-Adenosyl-L-homocysteine + Precorrin 3A + H+ (R03948, EC 2.1.1.130). Catalysed by precorrin-2/cobalt-factor-2 C20-methyltransferase: cobI.
Step 3: Precorrin 3A <=> Precorrin 3B. Reaction R05217. No gene is listed for this step.
Step 4: Precorrin 3B <=> Precorrin 4. S-Adenosyl-L-methionine + Precorrin 3B <=> S-Adenosyl-L-homocysteine + Precorrin 4 (R05180, EC 2.1.1.131). Catalysed by cobalt-precorrin 5A hydrolase / cobalt-factor III methyltransferase / precorrin-3B C17-methyltransferase: cobJ.
Step 5: Precorrin 4 <=> Precorrin 5. S-Adenosyl-L-methionine + Precorrin 4 <=> S-Adenosyl-L-homocysteine + Precorrin 5 (R05181, EC 2.1.1.133). Catalysed by precorrin-4/cobalt-precorrin-4 C11-methyltransferase: cobM.
Step 6: Precorrin 5 <=> Precorrin 6X. Precorrin 6X + Acetate + S-Adenosyl-L-homocysteine <=> Precorrin 5 + S-Adenosyl-L-methionine + H2O (R05219, EC 2.1.1.152). Catalysed by precorrin-6A synthase: cobF (HEP87_45260).
Step 7: Precorrin 6X <=> Precorrin 6Y. Reaction R05150. No gene is listed for this step.
Step 8: Precorrin 6Y <=> Precorrin 8X. 2 S-Adenosyl-L-methionine + Precorrin 6Y <=> 2 S-Adenosyl-L-homocysteine + Precorrin 8X + CO2 (R05149, EC 2.1.1.132). Catalysed by precorrin-6B C5,15-methyltransferase / cobalt-precorrin-6B C5,C15-methyltransferase: cbiE.
Step 9: Precorrin 8X <=> Hydrogenobyrinate (R05177, EC 5.4.99.61). Catalysed by precorrin-8X/cobalt-precorrin-8 methylmutase: HEP87_14975.
Step 10: Hydrogenobyrinate <=> Hydrogenobyrinate a,c diamide. Hydrogenobyrinate + 2 L-Glutamine + 2 ATP + 2 H2O <=> Hydrogenobyrinate a,c diamide + 2 Orthophosphate + 2 L-Glutamate + 2 ADP (R05224, EC 6.3.5.9). Catalysed by cobyrinic acid a,c-diamide synthase: HEP87_14945.
Step 11: Hydrogenobyrinate a,c diamide <=> Cob(II)yrinate a,c diamide. Hydrogenobyrinate a,c diamide + Cobalt ion + ATP + H2O <=> Cob(II)yrinate a,c diamide + Orthophosphate + ADP + H+ (R05227, EC 6.6.1.2). Catalysed by cobaltochelatase CobN: cobN (HEP87_14930).

Reaction sequence 45 (genes listed for only part of it):
Step 1: Phenylacetic acid <=> Phenylacetyl-CoA. ATP + Phenylacetic acid + CoA <=> AMP + Diphosphate + Phenylacetyl-CoA (R02539, EC 6.2.1.30). Catalysed by phenylacetate-CoA ligase: paaK (HEP87_46770).
Step 2: Phenylacetyl-CoA <=> 2-(1,2-Epoxy-1,2-dihydrophenyl)acetyl-CoA. Phenylacetyl-CoA + Oxygen + NADPH + H+ <=> 2-(1,2-Epoxy-1,2-dihydrophenyl)acetyl-CoA + H2O + NADP+ (R09838, EC 1.14.13.149). Catalysed by ring-1,2-phenylacetyl-CoA epoxidase subunit PaaB: paaB (HEP87_46735); ring-1,2-phenylacetyl-CoA epoxidase subunit PaaD: paaD (HEP87_46725).
Step 3: 2-(1,2-Epoxy-1,2-dihydrophenyl)acetyl-CoA <=> 2-Oxepin-2(3H)-ylideneacetyl-CoA (R09837, EC 5.3.3.18). Catalysed by 2-(1,2-epoxy-1,2-dihydrophenyl)acetyl-CoA isomerase: HEP87_24630, HEP87_34230, HEP87_55210.
Step 4: 2-Oxepin-2(3H)-ylideneacetyl-CoA <=> 3-Oxo-5,6-dehydrosuberyl-CoA semialdehyde. Reaction R09836. No gene is listed for this step.
Step 5: 3-Oxo-5,6-dehydrosuberyl-CoA semialdehyde <=> 3-Oxo-5,6-dehydrosuberyl-CoA. Reaction R09820. No gene is listed for this step.
Step 6: 3-Oxo-5,6-dehydrosuberyl-CoA <=> 5-Carboxy-2-pentenoyl-CoA. 3-Oxo-5,6-dehydrosuberyl-CoA + CoA <=> 5-Carboxy-2-pentenoyl-CoA + Acetyl-CoA (R09839, EC 2.3.1.223). Catalysed by 2-(1,2-epoxy-1,2-dihydrophenyl)acetyl-CoA isomerase: HEP87_24630, HEP87_34230, HEP87_55210.
Step 7: 5-Carboxy-2-pentenoyl-CoA <=> (3S)-3-Hydroxyadipyl-CoA. 5-Carboxy-2-pentenoyl-CoA + H2O <=> (3S)-3-Hydroxyadipyl-CoA (R06942, EC 4.2.1.17). Catalysed by enoyl-CoA hydratase: HEP87_35890; 3-hydroxyacyl-CoA dehydrogenase / enoyl-CoA hydratase / 3-hydroxybutyryl-CoA epimerase: HEP87_44745.
Step 8: (3S)-3-Hydroxyadipyl-CoA <=> 3-Oxoadipyl-CoA. (3S)-3-Hydroxyadipyl-CoA + NAD+ <=> 3-Oxoadipyl-CoA + NADH + H+ (R06941, EC 1.1.1.157, 1.1.1.35). Catalysed by 3-hydroxybutyryl-CoA dehydrogenase: HEP87_13165, HEP87_27895, HEP87_35485, HEP87_42430, HEP87_46745, HEP87_55160, HEP87_55535; 3-hydroxyacyl-CoA dehydrogenase / enoyl-CoA hydratase / 3-hydroxybutyryl-CoA epimerase: HEP87_44745.
Step 9: 3-Oxoadipyl-CoA <=> Succinyl-CoA. Succinyl-CoA + Acetyl-CoA <=> CoA + 3-Oxoadipyl-CoA (R00829, EC 2.3.1.16). Catalysed by acetyl-CoA acyltransferase: HEP87_05075, HEP87_11650, HEP87_16085, HEP87_18020, HEP87_18185, HEP87_38950.

Reaction sequence 46 (genes listed for only part of it):
Step 1: Phosphoenolpyruvate + D-Erythrose 4-phosphate <=> 2-Dehydro-3-deoxy-D-arabino-heptonate 7-phosphate. Phosphoenolpyruvate + D-Erythrose 4-phosphate + H2O <=> 2-Dehydro-3-deoxy-D-arabino-heptonate 7-phosphate + Orthophosphate (R01826, EC 2.5.1.54). Catalysed by 3-deoxy-7-phosphoheptulonate synthase: HEP87_16645.
Step 2: 2-Dehydro-3-deoxy-D-arabino-heptonate 7-phosphate <=> 3-Dehydroquinate. 2-Dehydro-3-deoxy-D-arabino-heptonate 7-phosphate <=> 3-Dehydroquinate + Orthophosphate (R03083, EC 4.2.3.4). Catalysed by 3-dehydroquinate synthase: aroB (HEP87_12530).
Step 3: 3-Dehydroquinate <=> 3-Dehydroshikimate. 3-Dehydroquinate <=> 3-Dehydroshikimate + H2O (R03084, EC 4.2.1.10). Catalysed by 3-dehydroquinate dehydratase II: aroQ (HEP87_15635).
Step 4: 3-Dehydroshikimate <=> Shikimate. Reaction R02413. No gene is listed for this step.
Step 5: Shikimate <=> Shikimate 3-phosphate. ATP + Shikimate <=> ADP + Shikimate 3-phosphate (R02412, EC 2.7.1.71). Catalysed by shikimate kinase: HEP87_12535.
Step 6: Shikimate 3-phosphate <=> 5-O-(1-Carboxyvinyl)-3-phosphoshikimate. Phosphoenolpyruvate + Shikimate 3-phosphate <=> Orthophosphate + 5-O-(1-Carboxyvinyl)-3-phosphoshikimate (R03460, EC 2.5.1.19). Catalysed by 3-phosphoshikimate 1-carboxyvinyltransferase: aroA (HEP87_21010), aroA (HEP87_34615), aroA (HEP87_63690).
Step 7: 5-O-(1-Carboxyvinyl)-3-phosphoshikimate <=> Chorismate. 5-O-(1-Carboxyvinyl)-3-phosphoshikimate <=> Chorismate + Orthophosphate (R01714, EC 4.2.3.5). Catalysed by chorismate synthase: aroC (HEP87_12540).

Reaction sequence 47:
Step 1: Chorismate <=> Anthranilate. Chorismate + Ammonia <=> Anthranilate + Pyruvate + H2O (R00985, EC 4.1.3.27). Catalysed by anthranilate synthase component I: HEP87_16250. Alternatively: Chorismate + L-Glutamine <=> Anthranilate + Pyruvate + L-Glutamate (R00986, EC 4.1.3.27). Catalysed by anthranilate synthase component I: HEP87_16250.
Step 2: Anthranilate <=> N-(5-Phospho-D-ribosyl)anthranilate. N-(5-Phospho-D-ribosyl)anthranilate + Diphosphate <=> Anthranilate + 5-Phospho-alpha-D-ribose 1-diphosphate (R01073, EC 2.4.2.18). Catalysed by anthranilate phosphoribosyltransferase: trpD (HEP87_16795).
Step 3: N-(5-Phospho-D-ribosyl)anthranilate <=> 1-(2-Carboxyphenylamino)-1-deoxy-D-ribulose 5-phosphate (R03509, EC 5.3.1.24). Catalysed by phosphoribosyl isomerase A: priA.
Step 4: 1-(2-Carboxyphenylamino)-1-deoxy-D-ribulose 5-phosphate <=> Indoleglycerol phosphate. 1-(2-Carboxyphenylamino)-1-deoxy-D-ribulose 5-phosphate <=> Indoleglycerol phosphate + CO2 + H2O (R03508, EC 4.1.1.48). Catalysed by indole-3-glycerol phosphate synthase: trpC (HEP87_16230).
Step 5: Indoleglycerol phosphate <=> L-Tryptophan. L-Serine + Indoleglycerol phosphate <=> L-Tryptophan + D-Glyceraldehyde 3-phosphate + H2O (R02722, EC 4.2.1.20). Catalysed by tryptophan synthase alpha chain: trpA (HEP87_16215); tryptophan synthase beta chain: trpB (HEP87_16220).

Reaction sequence 48:
Step 1: 5-Amino-6-(1-D-ribitylamino)uracil <=> 5-Amino-5-(4-hydroxybenzyl)-6-(D-ribitylimino)-5,6-dihydrouracil. 5-Amino-6-(1-D-ribitylamino)uracil + L-Tyrosine + S-Adenosyl-L-methionine <=> 5-Amino-5-(4-hydroxybenzyl)-6-(D-ribitylimino)-5,6-dihydrouracil + Iminoglycine + L-Methionine + 5'-Deoxyadenosine (R12161, EC 2.5.1.147). Catalysed by FO synthase: HEP87_24420, HEP87_55090, HEP87_55410.
Step 2: 5-Amino-5-(4-hydroxybenzyl)-6-(D-ribitylimino)-5,6-dihydrouracil <=> 7,8-Didemethyl-8-hydroxy-5-deazariboflavin. 5-Amino-5-(4-hydroxybenzyl)-6-(D-ribitylimino)-5,6-dihydrouracil + S-Adenosyl-L-methionine <=> 7,8-Didemethyl-8-hydroxy-5-deazariboflavin + Ammonia + L-Methionine + 5'-Deoxyadenosine (R12162, EC 4.3.1.32). Catalysed by FO synthase: HEP87_24420, HEP87_55090, HEP87_55410.
Step 3: New starting compound: (2S)-2-Phospholactate <=> (2S)-Lactyl-2-diphospho-5'-guanosine. (2S)-2-Phospholactate + GTP <=> (2S)-Lactyl-2-diphospho-5'-guanosine + Diphosphate (R09397, EC 2.7.7.68). Catalysed by 2-phospho-L-lactate/phosphoenolpyruvate guanylyltransferase: cofC (HEP87_36585), cofC (HEP87_55415).
Step 4: (2S)-Lactyl-2-diphospho-5'-guanosine + 7,8-Didemethyl-8-hydroxy-5-deazariboflavin <=> Coenzyme F420-0. 7,8-Didemethyl-8-hydroxy-5-deazariboflavin + (2S)-Lactyl-2-diphospho-5'-guanosine <=> Coenzyme F420-0 + GMP (R09398, EC 2.7.8.28). Catalysed by LPPG:FO 2-phospho-L-lactate transferase: cofD (HEP87_22660), cofD (HEP87_55455).
Step 5: Coenzyme F420-0 <=> Coenzyme F420-1. Coenzyme F420-0 + GTP + L-Glutamate <=> Coenzyme F420-1 + GDP + Orthophosphate (R09399, EC 6.3.2.31). Catalysed by dehydro coenzyme F420 reductase / coenzyme F420-0:L-glutamate ligase / coenzyme F420-1:gamma-L-glutamate ligase: HEP87_22665.
Step 6: Coenzyme F420-1 <=> Coenzyme F420. Coenzyme F420-1 + GTP + L-Glutamate <=> Coenzyme F420 + GDP + Orthophosphate (R09400, EC 6.3.2.34). Catalysed by dehydro coenzyme F420 reductase / coenzyme F420-0:L-glutamate ligase / coenzyme F420-1:gamma-L-glutamate ligase: HEP87_22665.

Reaction sequence 49 (genes listed for only part of it):
Step 1: D-Glyceraldehyde 3-phosphate + Pyruvate <=> 1-Deoxy-D-xylulose 5-phosphate. Pyruvate + D-Glyceraldehyde 3-phosphate <=> 1-Deoxy-D-xylulose 5-phosphate + CO2 (R05636, EC 2.2.1.7). Catalysed by 1-deoxy-D-xylulose-5-phosphate synthase: dxs (HEP87_38920).
Step 2: 1-Deoxy-D-xylulose 5-phosphate <=> 2-C-Methyl-D-erythritol 4-phosphate. 2-C-Methyl-D-erythritol 4-phosphate + NADP+ <=> 1-Deoxy-D-xylulose 5-phosphate + NADPH + H+ (R05688, EC 1.1.1.267). Catalysed by 1-deoxy-D-xylulose-5-phosphate reductoisomerase: dxr (HEP87_37255).
Step 3: 2-C-Methyl-D-erythritol 4-phosphate <=> 4-(Cytidine 5'-diphospho)-2-C-methyl-D-erythritol. Reaction R05633. No gene is listed for this step.
Step 4: 4-(Cytidine 5'-diphospho)-2-C-methyl-D-erythritol <=> 2-Phospho-4-(cytidine 5'-diphospho)-2-C-methyl-D-erythritol. Reaction R05634. No gene is listed for this step.
Step 5: 2-Phospho-4-(cytidine 5'-diphospho)-2-C-methyl-D-erythritol <=> 2-C-Methyl-D-erythritol 2,4-cyclodiphosphate. 2-Phospho-4-(cytidine 5'-diphospho)-2-C-methyl-D-erythritol <=> 2-C-Methyl-D-erythritol 2,4-cyclodiphosphate + CMP (R05637, EC 4.6.1.12). Catalysed by 2-C-methyl-D-erythritol 2,4-cyclodiphosphate synthase: ispF (HEP87_25440).
Step 6: 2-C-Methyl-D-erythritol 2,4-cyclodiphosphate <=> 1-Hydroxy-2-methyl-2-butenyl 4-diphosphate. 2-C-Methyl-D-erythritol 2,4-cyclodiphosphate + 2 Reduced ferredoxin <=> 1-Hydroxy-2-methyl-2-butenyl 4-diphosphate + H2O + 2 Oxidized ferredoxin (R08689, EC 1.17.7.1). Catalysed by (E)-4-hydroxy-3-methylbut-2-enyl-diphosphate synthase: ispG (HEP87_37265), ispG (HEP87_44925). Alternatively: 1-Hydroxy-2-methyl-2-butenyl 4-diphosphate + H2O + Oxidized flavodoxin <=> 2-C-Methyl-D-erythritol 2,4-cyclodiphosphate + Reduced flavodoxin (R10859, EC 1.17.7.3). Catalysed by (E)-4-hydroxy-3-methylbut-2-enyl-diphosphate synthase: ispG.
Step 7: 1-Hydroxy-2-methyl-2-butenyl 4-diphosphate <=> Isopentenyl diphosphate. 1-Hydroxy-2-methyl-2-butenyl 4-diphosphate + 2 Reduced ferredoxin + 2 H+ <=> Isopentenyl diphosphate + 2 Oxidized ferredoxin + H2O (R05884, EC 1.17.7.4). Catalysed by 4-hydroxy-3-methylbut-2-en-1-yl diphosphate reductase: HEP87_33880.
Step 8: Isopentenyl diphosphate <=> Dimethylallyl diphosphate. Reaction R01123. No gene is listed for this step.

Reaction sequence 50 (genes listed for only part of it):
Step 1: p-Xylene <=> 4-Methylbenzyl alcohol. Reaction R05288. No gene is listed for this step.
Step 2: 4-Methylbenzyl alcohol <=> p-Tolualdehyde. 4-Methylbenzyl alcohol + NAD+ <=> p-Tolualdehyde + NADH + H+ (R05282, EC 1.1.1.90). Catalysed by aryl-alcohol dehydrogenase: HEP87_47300.
Step 3: p-Tolualdehyde <=> Toluate. p-Tolualdehyde + NADP+ + H2O <=> Toluate + NADPH + H+ (R05289, EC 1.2.1.28). Catalysed by benzaldehyde dehydrogenase (NAD): HEP87_46210.
Step 4: New starting compound: o-Xylene <=> 2-Methylbenzyl alcohol. Reaction R05442. No gene is listed for this step.
Step 5: 2-Methylbenzyl alcohol <=> 2-Methylbenzaldehyde. 2-Methylbenzyl alcohol + NAD+ <=> 2-Methylbenzaldehyde + NADH + H+ (R05348, EC 1.1.1.90). Catalysed by aryl-alcohol dehydrogenase: HEP87_47300.
Step 6: 2-Methylbenzaldehyde <=> o-Toluate. 2-Methylbenzaldehyde + NADP+ + H2O <=> o-Toluate + NADPH + H+ (R05663, EC 1.2.1.28). Catalysed by benzaldehyde dehydrogenase (NAD): HEP87_46210.
Step 7: New starting compound: m-Xylene <=> 3-Methylbenzyl alcohol. Reaction R05443. No gene is listed for this step.
Step 8: 3-Methylbenzyl alcohol <=> 3-Methylbenzaldehyde. 3-Methylbenzyl alcohol + NAD+ <=> 3-Methylbenzaldehyde + NADH + H+ (R05347, EC 1.1.1.90). Catalysed by aryl-alcohol dehydrogenase: HEP87_47300.
Step 9: 3-Methylbenzaldehyde <=> m-Methylbenzoate. 3-Methylbenzaldehyde + NADP+ + H2O <=> m-Methylbenzoate + NADPH + H+ (R05664, EC 1.2.1.28). Catalysed by benzaldehyde dehydrogenase (NAD): HEP87_46210.

Reaction sequence 51 (genes listed for only part of it):
Step 1: Malonyl-[acyl-carrier protein] <=> Malonyl-[acp] methyl ester. Reaction R09543. No gene is listed for this step.
Step 2: Malonyl-[acp] methyl ester <=> 3-Ketoglutaryl-[acp] methyl ester. Malonyl-[acp] methyl ester + Malonyl-[acyl-carrier protein] <=> 3-Ketoglutaryl-[acp] methyl ester + CO2 + Acyl-carrier protein (R10115, EC 2.3.1.179). Catalysed by 3-oxoacyl-[acyl-carrier-protein] synthase II: fabF, HEP87_35135, HEP87_53030, HEP87_64030.
Step 3: 3-Ketoglutaryl-[acp] methyl ester <=> 3-Hydroxyglutaryl-[acp] methyl ester. 3-Ketoglutaryl-[acp] methyl ester + NADPH + H+ <=> 3-Hydroxyglutaryl-[acp] methyl ester + NADP+ (R10116, EC 1.1.1.100). Catalysed by 3-oxoacyl-[acyl-carrier protein] reductase: HEP87_05035, fabG, HEP87_14825, HEP87_24440, HEP87_29455, HEP87_37640, HEP87_50085, HEP87_52620, HEP87_53020, HEP87_53695, HEP87_53915.
Step 4: 3-Hydroxyglutaryl-[acp] methyl ester <=> Enoylglutaryl-[acp] methyl ester. 3-Hydroxyglutaryl-[acp] methyl ester <=> Enoylglutaryl-[acp] methyl ester + H2O (R10117, EC 4.2.1.59). Catalysed by 3-hydroxyacyl-[acyl-carrier-protein] dehydratase: HEP87_53025.
Step 5: Enoylglutaryl-[acp] methyl ester <=> Glutaryl-[acp] methyl ester. Reaction R10118. No gene is listed for this step.
Step 6: Glutaryl-[acp] methyl ester <=> 3-Ketopimeloyl-[acp] methyl ester. Glutaryl-[acp] methyl ester + Malonyl-[acyl-carrier protein] <=> 3-Ketopimeloyl-[acp] methyl ester + CO2 + Acyl-carrier protein (R10119, EC 2.3.1.179). Catalysed by 3-oxoacyl-[acyl-carrier-protein] synthase II: fabF, HEP87_35135, HEP87_53030, HEP87_64030.
Step 7: 3-Ketopimeloyl-[acp] methyl ester <=> 3-Hydroxypimeloyl-[acp] methyl ester. 3-Ketopimeloyl-[acp] methyl ester + NADPH + H+ <=> 3-Hydroxypimeloyl-[acp] methyl ester + NADP+ (R10120, EC 1.1.1.100). Catalysed by 3-oxoacyl-[acyl-carrier protein] reductase: HEP87_05035, fabG, HEP87_14825, HEP87_24440, HEP87_29455, HEP87_37640, HEP87_50085, HEP87_52620, HEP87_53020, HEP87_53695, HEP87_53915.
Step 8: 3-Hydroxypimeloyl-[acp] methyl ester <=> Enoylpimeloyl-[acp] methyl ester. 3-Hydroxypimeloyl-[acp] methyl ester <=> Enoylpimeloyl-[acp] methyl ester + H2O (R10121, EC 4.2.1.59). Catalysed by 3-hydroxyacyl-[acyl-carrier-protein] dehydratase: HEP87_53025.
Step 9: Enoylpimeloyl-[acp] methyl ester <=> Pimeloyl-[acyl-carrier protein] methyl ester. Reaction R10122. No gene is listed for this step.
Step 10: Pimeloyl-[acyl-carrier protein] methyl ester <=> Pimeloyl-[acyl-carrier protein]. Reaction R09725. No gene is listed for this step.

Reaction sequence 52 (genes listed for only part of it):
Step 1: L-Glutamine <=> Carbamoyl phosphate. Reaction R00575 (carB, carA), as in step 2 of reaction sequence 15.
Step 2: Carbamoyl phosphate <=> N-Carbamoyl-L-aspartate. Reaction R01397. No gene is listed for this step.
Step 3: N-Carbamoyl-L-aspartate <=> (S)-Dihydroorotate. (S)-Dihydroorotate + H2O <=> N-Carbamoyl-L-aspartate (R01993, EC 3.5.2.3). Catalysed by dihydroorotase: HEP87_12490.
Step 4: (S)-Dihydroorotate <=> Orotate. (S)-Dihydroorotate + Quinone <=> Orotate + Hydroquinone (R01868, EC 1.3.5.2). Catalysed by dihydroorotate dehydrogenase: HEP87_12470.

The pathway described above: Metabolic pathways - Streptomyces sp. S1D4-11
KEGG pathway stsd01100
